# Homologous recombination - Leptotrichia sp. oral taxon 212
KEGG pathway leo03440
Organism: Leptotrichia sp. oral taxon 212 (Prokaryotes > Bacteria > Fusobacteriota > Leptotrichia)
Genes are placed on KEGG's reference pathway by orthology. The organism may not use every step.
Only part of this genome's gene assignments is listed here.
Class: Genetic Information Processing > Replication and repair

Homologous recombination (HR) is essential for the accurate repair of DNA double-strand breaks (DSBs), potentially lethal lesions. HR takes place in the late S-G2 phase of the cell cycle and involves the generation of a single-stranded region of DNA, followed by strand invasion, formation of a Holliday junction, DNA synthesis using the intact strand as a template, branch migration and resolution. It is investigated that RecA/Rad51 family proteins play a central role. The breast cancer susceptibility protein Brca2 and the RecQ helicase BLM (Bloom syndrome mutated) are tumor suppressors that maintain genome integrity, at least in part, through HR.

Genes
* AMK43_05580: polynucleotide phosphorylase/polyadenylase [K00962; EC 2.7.7.8]
* AMK43_01175: ATP-dependent DNA helicase RecG [K03655; EC 5.6.2.4]
* AMK43_06245: AAA family ATPase [K03657; EC 5.6.2.4]
* polC (AMK43_07480): DNA polymerase III subunit alpha, Gram-positive type [K03763; EC 2.7.7.7]
* AMK43_00620: primosomal protein N' [K04066; EC 5.6.2.4]
